MetaCyc:jasmonic acid biosynthesis in an organism or community that the file does not name
Subsystem of Model Exported from COBRA Toolbox (emilpaulitz/PCM), a genome-scale metabolic model of an organism or community that the file does not name. It holds 7 reactions and 7 genes.

- O2, oxygen [chloroplast] + [FA0101] FA 18:3(9Z,12Z,15Z) [chloroplastMembrane] + 0.381372 prot_G00019 [chloroplast] => [FA0200] FA 18:3;O2 [(9Z,11E,15Z)-(13S)-Hydroperoxyoctadeca-9,11,15-trienoate] [chloroplastMembrane]. 13-lipoperoxidase (EC 1.13.11.12), encoded by ATN13_1G60500. Rhea 34495, 34496; KEGG R07869; MetaNetX MNXR111452.
- [FA0200] FA 18:3;O2 [(9Z,11E,15Z)-(13S)-Hydroperoxyoctadeca-9,11,15-trienoate] [chloroplastMembrane] + 0.0252128 prot_G01218 [chloroplast] => [FA0200] FA 18:4;O [(9Z)-(13S)-12,13-Epoxyoctadeca-9,11,15-trienoate] [chloroplastMembrane] + H2O, water [chloroplast]. Allene oxide synthase (EC 4.2.1.92), encoded by ATN13_5G42190. Rhea 24072, 24073; KEGG R07863; MetaNetX MNXR139566.
- [FA0200] FA 18:4;O [(9Z)-(13S)-12,13-Epoxyoctadeca-9,11,15-trienoate] [chloroplastMembrane] + 0.0860222 prot_G00933 [chloroplast] => [FA0201] FA 18:4;O [(15Z)-12-Oxophyto-10,15-dienoate] [chloroplastMembrane]. Allene oxide cyclase (EC 5.3.99.6), encoded by ATN13_3G34770. KEGG R03402; MetaNetX MNXR139192.
- [FA0200] FA 18:4;O [(9Z)-(13S)-12,13-Epoxyoctadeca-9,11,15-trienoate] [chloroplastMembrane] + 0.0854074 prot_G00774 [chloroplast] => [FA0201] FA 18:4;O [(15Z)-12-Oxophyto-10,15-dienoate] [chloroplastMembrane]. Allene oxide cyclase (EC 5.3.99.6), encoded by ATN13_3G34780. KEGG R03402; MetaNetX MNXR139192.
- [FA0200] FA 18:4;O [(9Z)-(13S)-12,13-Epoxyoctadeca-9,11,15-trienoate] [chloroplastMembrane] + 0.0883037 prot_G00770 [chloroplast] => [FA0201] FA 18:4;O [(15Z)-12-Oxophyto-10,15-dienoate] [chloroplastMembrane]. Allene oxide cyclase (EC 5.3.99.6), encoded by ATN13_3G34790. KEGG R03402; MetaNetX MNXR139192.
- O2, oxygen [chloroplast] + [FA0101] FA 18:3(9Z,12Z,15Z) [chloroplastMembrane] + 0.382361 prot_G00404 [chloroplast] => [FA0200] FA 18:3;O2 [(9Z,11E,15Z)-(13S)-Hydroperoxyoctadeca-9,11,15-trienoate] [chloroplastMembrane]. 13-lipoperoxidase (EC 1.13.11.12), encoded by ATN13_1G65130. Rhea 34495, 34496; KEGG R07869; MetaNetX MNXR111452.
- O2, oxygen [chloroplast] + [FA0101] FA 18:3(9Z,12Z,15Z) [chloroplastMembrane] + 0.372144 prot_G00739 [chloroplast] => [FA0200] FA 18:3;O2 [(9Z,11E,15Z)-(13S)-Hydroperoxyoctadeca-9,11,15-trienoate] [chloroplastMembrane]. 13-lipoperoxidase (EC 1.13.11.12), encoded by ATN13_3G41170. Rhea 34495, 34496; KEGG R07869; MetaNetX MNXR111452.